A KEGG organism pathway
Organism: Spiroplasma sp. TU-14 (Prokaryotes > Bacteria > Mycoplasmatota > Spiroplasma)
The steps and any description are KEGG's general ones. This genome's genes are matched to them by orthology.

Reactions
- L-Tyrosine => L-Tyrosyl-tRNA(Tyr). ATP + L-Tyrosine + tRNA(Tyr) <=> AMP + Diphosphate + L-Tyrosyl-tRNA(Tyr) (R02918, EC 6.1.1.1). Catalysed by tyrosyl-tRNA synthetase: tyrS (STU14_v1c09390).
- L-Alanine => L-Alanyl-tRNA. ATP + L-Alanine + tRNA(Ala) <=> AMP + Diphosphate + L-Alanyl-tRNA (R03038, EC 6.1.1.7). Catalysed by alanyl-tRNA synthetase: alaS (STU14_v1c02980), alaS (STU14_v1c05970).
- L-Arginine => L-Arginyl-tRNA(Arg). ATP + L-Arginine + tRNA(Arg) <=> AMP + Diphosphate + L-Arginyl-tRNA(Arg) (R03646, EC 6.1.1.19). Catalysed by arginyl-tRNA synthetase: argS (STU14_v1c03040).
- L-Asparagine => L-Asparaginyl-tRNA(Asn). ATP + L-Asparagine + tRNA(Asn) <=> AMP + Diphosphate + L-Asparaginyl-tRNA(Asn) (R03648, EC 6.1.1.22). Catalysed by asparaginyl-tRNA synthetase: asnS (STU14_v1c02430).
- L-Asparaginyl-tRNA(Asn) => L-Aspartyl-tRNA(Asn). L-Asparaginyl-tRNA(Asn) + L-Glutamate + Orthophosphate + ADP <=> L-Aspartyl-tRNA(Asn) + L-Glutamine + ATP + H2O (R04212, EC 6.3.5.6). Catalysed by aspartyl-tRNA(Asn)/glutamyl-tRNA(Gln) amidotransferase subunit A: gatA (STU14_v1c09620); aspartyl-tRNA(Asn)/glutamyl-tRNA(Gln) amidotransferase subunit B: gatB (STU14_v1c09610); aspartyl-tRNA(Asn)/glutamyl-tRNA(Gln) amidotransferase subunit C: gatC (STU14_v1c09630).
- L-Cysteine => L-Cysteinyl-tRNA(Cys). ATP + L-Cysteine + tRNA(Cys) <=> AMP + Diphosphate + L-Cysteinyl-tRNA(Cys) (R03650, EC 6.1.1.16). Catalysed by cysteinyl-tRNA synthetase: cysS (STU14_v1c01520).
- L-Glutamate => L-Glutamyl-tRNA(Gln). ATP + L-Glutamate + tRNA(Gln) <=> AMP + Diphosphate + L-Glutamyl-tRNA(Gln) (R03651, EC 6.1.1.24). Catalysed by nondiscriminating glutamyl-tRNA synthetase: gltX (STU14_v1c01660).
- Glutaminyl-tRNA => L-Glutamyl-tRNA(Gln). Glutaminyl-tRNA + L-Glutamate + Orthophosphate + ADP <=> L-Glutamyl-tRNA(Gln) + L-Glutamine + ATP + H2O (R03905, EC 6.3.5.7). Catalysed by aspartyl-tRNA(Asn)/glutamyl-tRNA(Gln) amidotransferase subunit A: gatA; aspartyl-tRNA(Asn)/glutamyl-tRNA(Gln) amidotransferase subunit B: gatB; aspartyl-tRNA(Asn)/glutamyl-tRNA(Gln) amidotransferase subunit C: gatC.
- Glycine => Glycyl-tRNA(Gly). ATP + Glycine + tRNA(Gly) <=> AMP + Diphosphate + Glycyl-tRNA(Gly) (R03654, EC 6.1.1.14). Catalysed by glycyl-tRNA synthetase: glyS (STU14_v1c03420).
- L-Histidine => L-Histidyl-tRNA(His). ATP + L-Histidine + tRNA(His) <=> AMP + Diphosphate + L-Histidyl-tRNA(His) (R03655, EC 6.1.1.21). Catalysed by histidyl-tRNA synthetase: hisS (STU14_v1c05100).
- L-Isoleucine => L-Isoleucyl-tRNA(Ile). ATP + L-Isoleucine + tRNA(Ile) <=> AMP + Diphosphate + L-Isoleucyl-tRNA(Ile) (R03656, EC 6.1.1.5). Catalysed by isoleucyl-tRNA synthetase: ileS (STU14_v1c07090).
- L-Leucine => L-Leucyl-tRNA. ATP + L-Leucine + tRNA(Leu) <=> AMP + Diphosphate + L-Leucyl-tRNA (R03657, EC 6.1.1.4). Catalysed by leucyl-tRNA synthetase: leuS (STU14_v1c08860).
- L-Lysine => L-Lysyl-tRNA. ATP + L-Lysine + tRNA(Lys) <=> AMP + Diphosphate + L-Lysyl-tRNA (R03658, EC 6.1.1.6). Catalysed by lysyl-tRNA synthetase, class II: lysS (STU14_v1c00190).
- L-Methionine => L-Methionyl-tRNA. ATP + L-Methionine + tRNA(Met) <=> AMP + Diphosphate + L-Methionyl-tRNA (R03659, EC 6.1.1.10). Catalysed by methionyl-tRNA synthetase: metS (STU14_v1c01500).
- L-Methionyl-tRNA + 10-Formyltetrahydrofolate <=> Tetrahydrofolate + N-Formylmethionyl-tRNA (R03940, EC 2.1.2.9). Catalysed by methionyl-tRNA formyltransferase: fmt (STU14_v1c07400).
- L-Phenylalanine => L-Phenylalanyl-tRNA(Phe). ATP + L-Phenylalanine + tRNA(Phe) <=> AMP + Diphosphate + L-Phenylalanyl-tRNA(Phe) (R03660, EC 6.1.1.20). Catalysed by phenylalanyl-tRNA synthetase alpha chain: pheS (STU14_v1c07210); phenylalanyl-tRNA synthetase beta chain: pheT (STU14_v1c07200).
- L-Proline => L-Prolyl-tRNA(Pro). ATP + L-Proline + tRNA(Pro) <=> AMP + Diphosphate + L-Prolyl-tRNA(Pro) (R03661, EC 6.1.1.15). Catalysed by prolyl-tRNA synthetase: proS (STU14_v1c09560).
- L-Serine => L-Seryl-tRNA(Ser). ATP + L-Serine + tRNA(Ser) <=> AMP + Diphosphate + L-Seryl-tRNA(Ser) (R03662, EC 6.1.1.11). Catalysed by seryl-tRNA synthetase: serS (STU14_v1c00050).
- L-Threonine => L-Threonyl-tRNA(Thr). ATP + L-Threonine + tRNA(Thr) <=> AMP + Diphosphate + L-Threonyl-tRNA(Thr) (R03663, EC 6.1.1.3). Catalysed by threonyl-tRNA synthetase: thrS (STU14_v1c06920).
- L-Tryptophan => L-Tryptophanyl-tRNA(Trp). ATP + L-Tryptophan + tRNA(Trp) <=> AMP + Diphosphate + L-Tryptophanyl-tRNA(Trp) (R03664, EC 6.1.1.2). Catalysed by tryptophanyl-tRNA synthetase: trpS (STU14_v1c08270).
- L-Valine => L-Valyl-tRNA(Val). ATP + L-Valine + tRNA(Val) <=> AMP + Diphosphate + L-Valyl-tRNA(Val) (R03665, EC 6.1.1.9). Catalysed by valyl-tRNA synthetase: valS (STU14_v1c03680).
- L-Aspartate => L-Aspartyl-tRNA(Asp). tRNA(Asp) + L-Aspartate + ATP <=> L-Aspartyl-tRNA(Asp) + Diphosphate + AMP (R05577, EC 6.1.1.12). Catalysed by aspartyl-tRNA synthetase: aspS (STU14_v1c05110).
- L-Glutamate => L-Glutamyl-tRNA(Glu). tRNA(Glu) + L-Glutamate + ATP <=> L-Glutamyl-tRNA(Glu) + Diphosphate + AMP (R05578, EC 6.1.1.24). Catalysed by nondiscriminating glutamyl-tRNA synthetase: gltX.
- L-Serine => L-Seryl-tRNA(Sec). ATP + L-Serine + tRNA(Sec) <=> AMP + Diphosphate + L-Seryl-tRNA(Sec) (R08218, EC 6.1.1.11). Catalysed by seryl-tRNA synthetase: serS.

Other genes on the map
- STU14_v1t030: tRNA-Ala [K14218]
- STU14_v1t180: tRNA-Ala [K14218]
- STU14_v1t040: tRNA-Arg [K14219]
- STU14_v1t200: tRNA-Arg [K14219]
- STU14_v1t280: tRNA-Asn [K14220]
- STU14_v1t130: tRNA-Asp [K14221]
- STU14_v1t210: tRNA-Cys [K14222]
- STU14_v1t080: tRNA-Gln [K14223]
- STU14_v1t270: tRNA-Glu [K14224]
- STU14_v1t110: tRNA-Gly [K14225]
- STU14_v1t010: tRNA-His [K14226]
- STU14_v1t020: tRNA-Ile [K14227]
- STU14_v1t100: tRNA-Leu [K14228]
- STU14_v1t220: tRNA-Leu [K14228]
- STU14_v1t230: tRNA-Leu [K14228]
- STU14_v1t090: tRNA-Lys [K14229]
- STU14_v1t240: tRNA-Lys [K14229]
- STU14_v1t160: tRNA-Met [K14230]
- STU14_v1t170: tRNA-Met [K14230]
- STU14_v1t140: tRNA-Met [K14230]
- STU14_v1t120: tRNA-Phe [K14231]
- STU14_v1t190: tRNA-Pro [K14232]
- STU14_v1t320: tRNA-Ser [K14233]
- STU14_v1t290: tRNA-Ser [K14233]
- STU14_v1t150: tRNA-Ser [K14233]
- STU14_v1t250: tRNA-Thr [K14234]
- STU14_v1t060: tRNA-Thr [K14234]
- STU14_v1t300: tRNA-Trp [K14235]
- STU14_v1t070: tRNA-Tyr [K14236]
- STU14_v1t260: tRNA-Val [K14237]
- STU14_v1t050: tRNA-Val [K14237]
- STU14_v1t310: tRNA-Trp [K14238]

Name of this pathway: Aminoacyl-tRNA biosynthesis - Spiroplasma sp. TU-14
KEGG pathway spit00970
Class: Genetic Information Processing > Translation
